# Carbon fixation in photosynthetic organisms - Actinoplanes sp. NBRC 14428
KEGG pathway actr00710
Organism: Actinoplanes sp. NBRC 14428 (Prokaryotes > Bacteria > Actinomycetota > Actinoplanes)
The steps and any description are KEGG's general ones. This genome's genes are matched to them by orthology.
Class: Metabolism > Energy metabolism

[CAM (Crassulacean acid metabolism), dark (module M00168, complete in this genome)]
1) Phosphoenolpyruvate + CO2 => Oxaloacetate. Orthophosphate + Oxaloacetate <=> H2O + Phosphoenolpyruvate + CO2 (R00345, EC 4.1.1.31). Catalysed by phosphoenolpyruvate carboxylase: ppc (Asp14428_36960).
2) Oxaloacetate => (S)-Malate. (S)-Malate + NAD+ <=> Oxaloacetate + NADH + H+ (R00342, EC 1.1.1.37). Catalysed by malate dehydrogenase: mdh (Asp14428_37260).

[Reductive pentose phosphate cycle (Calvin cycle) (module M00165, partly present)]
1) CO2 + D-Ribulose 1,5-bisphosphate => 3-Phospho-D-glycerate. Reaction R00024. No gene is listed for this step.
2) 3-Phospho-D-glycerate => 3-Phospho-D-glyceroyl phosphate. ATP + 3-Phospho-D-glycerate <=> ADP + 3-Phospho-D-glyceroyl phosphate (R01512, EC 2.7.2.3). Catalysed by phosphoglycerate kinase: pgk (Asp14428_24170).
3) 3-Phospho-D-glyceroyl phosphate => D-Glyceraldehyde 3-phosphate. D-Glyceraldehyde 3-phosphate + Orthophosphate + NAD+ <=> 3-Phospho-D-glyceroyl phosphate + NADH + H+ (R01061, EC 1.2.1.12). Catalysed by glyceraldehyde 3-phosphate dehydrogenase (phosphorylating): gap (Asp14428_08310), Asp14428_16250, gapA (Asp14428_24180), Asp14428_27160.
4) D-Glyceraldehyde 3-phosphate <=> Glycerone phosphate (R01015, EC 5.3.1.1). Catalysed by triosephosphate isomerase (TIM): tpiA (Asp14428_24160).
5) D-Glyceraldehyde 3-phosphate + Glycerone phosphate => D-Fructose 1,6-bisphosphate. D-Fructose 1,6-bisphosphate <=> Glycerone phosphate + D-Glyceraldehyde 3-phosphate (R01068, EC 4.1.2.13). Catalysed by fructose-bisphosphate aldolase, class II: Asp14428_09140, fba (Asp14428_45960).
6) D-Fructose 1,6-bisphosphate => D-Fructose 6-phosphate. D-Fructose 1,6-bisphosphate + H2O <=> D-Fructose 6-phosphate + Orthophosphate (R00762, EC 3.1.3.11). Catalysed by fructose-1,6-bisphosphatase II: glpX (Asp14428_55350).
7) D-Fructose 6-phosphate + D-Glyceraldehyde 3-phosphate <=> D-Erythrose 4-phosphate + D-Xylulose 5-phosphate (R01067, EC 2.2.1.1). Catalysed by transketolase: Asp14428_21620, Asp14428_21630, tktA (Asp14428_24040), Asp14428_48460, Asp14428_48470.
8) D-Erythrose 4-phosphate + Glycerone phosphate => Sedoheptulose 1,7-bisphosphate. Sedoheptulose 1,7-bisphosphate <=> Glycerone phosphate + D-Erythrose 4-phosphate (R01829, EC 4.1.2.13). Catalysed by fructose-bisphosphate aldolase, class II: Asp14428_09140, fba.
9) From the product of step 7: D-Erythrose 4-phosphate + D-Fructose 6-phosphate => Sedoheptulose 7-phosphate + D-Glyceraldehyde 3-phosphate. Sedoheptulose 7-phosphate + D-Glyceraldehyde 3-phosphate <=> D-Erythrose 4-phosphate + D-Fructose 6-phosphate (R08575, EC 2.2.1.2). Catalysed by transaldolase: talA (Asp14428_24050).
10) From the product of step 8: Sedoheptulose 1,7-bisphosphate => Sedoheptulose 7-phosphate. Reaction R01845. No gene is listed for this step.
11) Sedoheptulose 7-phosphate + D-Glyceraldehyde 3-phosphate <=> D-Ribose 5-phosphate + D-Xylulose 5-phosphate (R01641, EC 2.2.1.1). Catalysed by transketolase: Asp14428_21620, Asp14428_21630, tktA, Asp14428_48460, Asp14428_48470.
12) D-Ribose 5-phosphate <=> D-Ribulose 5-phosphate (R01056, EC 5.3.1.6). Catalysed by ribose 5-phosphate isomerase B: Asp14428_31200.
13) From the product of step 11: D-Xylulose 5-phosphate => D-Ribulose 5-phosphate. D-Ribulose 5-phosphate <=> D-Xylulose 5-phosphate (R01529, EC 5.1.3.1). Catalysed by ribulose-phosphate 3-epimerase: rpe (Asp14428_72430).
14) D-Ribulose 5-phosphate => D-Ribulose 1,5-bisphosphate. Reaction R01523. No gene is listed for this step.

[Further reactions]
- Pyruvate => Phosphoenolpyruvate. ATP + Pyruvate + Orthophosphate <=> AMP + Phosphoenolpyruvate + Diphosphate (R00206, EC 2.7.9.1). Catalysed by pyruvate, orthophosphate dikinase: Asp14428_05830, Asp14428_67190.

[Modules complete in this genome]
- CAM (Crassulacean acid metabolism), dark (M00168)
